Pathway: Sulfur cycle - Hydrogenobaculum sp. HO
KEGG pathway hho01320
Organism: Hydrogenobaculum sp. HO (Prokaryotes > Bacteria > Aquificota > Hydrogenobaculum)
The steps and any description are KEGG's general ones. This genome's genes are matched to them by orthology.
Class: Pathway map

[Reactions]
  Links Tetrathionate and Thiosulfate. Tetrathionate + 2 e- <=> 2 Thiosulfate (R10150). Catalysed by tetrathionate reductase subunit A: HydHO_0912; tetrathionate reductase subunit B: HydHO_0910; tetrathionate reductase subunit C: HydHO_0911.

[Other genes on the map]
  HydHO_1309: TQO small subunit DoxD domain-containing protein [K05908; EC 1.8.5.2]
